A KEGG organism pathway
Organism: Streptomyces aurantiacus (Prokaryotes > Bacteria > Actinomycetota > Streptomyces) (part 4 of 10)
Genes are placed on KEGG's reference pathway by orthology. The organism may not use every step.

Reaction sequence 56 (genes listed for only part of it)
(4) 2,5-Diamino-6-(5'-triphosphoryl-3',4'-trihydroxy-2'-oxopentyl)-amino-4-oxopyrimidine <=> 7,8-Dihydroneopterin 3'-triphosphate. 7,8-Dihydroneopterin 3'-triphosphate + H2O <=> 2,5-Diamino-6-(5'-triphosphoryl-3',4'-trihydroxy-2'-oxopentyl)-amino-4-oxopyrimidine (R04639, EC 3.5.4.16). Catalysed by GTP cyclohydrolase IA: folE.
(5) 7,8-Dihydroneopterin 3'-triphosphate <=> Dihydroneopterin phosphate. Reaction R04638. No gene is listed for this step.
(6) Dihydroneopterin phosphate <=> 7,8-Dihydroneopterin. Reaction R04621. No gene is listed for this step.
* Alternative to steps 5-6: 7,8-Dihydroneopterin 3'-triphosphate <=> 7,8-Dihydroneopterin. 7,8-Dihydroneopterin 3'-triphosphate + 3 H2O <=> 7,8-Dihydroneopterin + 3 Orthophosphate (R04620, EC 3.1.3.1). Catalysed by alkaline phosphatase D: GCM10017557_06100, GCM10017557_59260, GCM10017557_71040.
(7) 7,8-Dihydroneopterin <=> 6-(Hydroxymethyl)-7,8-dihydropterin. 7,8-Dihydroneopterin <=> Glycolaldehyde + 6-(Hydroxymethyl)-7,8-dihydropterin (R03504, EC 4.1.2.25). Catalysed by 7,8-dihydroneopterin aldolase/epimerase/oxygenase: folB (GCM10017557_46550).
(8) 6-(Hydroxymethyl)-7,8-dihydropterin <=> 6-Hydroxymethyl-7,8-dihydropterin diphosphate. ATP + 6-(Hydroxymethyl)-7,8-dihydropterin <=> AMP + 6-Hydroxymethyl-7,8-dihydropterin diphosphate (R03503, EC 2.7.6.3). Catalysed by 2-amino-4-hydroxy-6-hydroxymethyldihydropteridine diphosphokinase: GCM10017557_46540.
(9) From the product of step 7: 6-(Hydroxymethyl)-7,8-dihydropterin <=> Dihydropteroate. 6-(Hydroxymethyl)-7,8-dihydropterin + 4-Aminobenzoate <=> Dihydropteroate + H2O (R03066, EC 2.5.1.15). Catalysed by dihydropteroate synthase: GCM10017557_27650, GCM10017557_46570, GCM10017557_52040.
(10) From the product of step 8: 6-Hydroxymethyl-7,8-dihydropterin diphosphate <=> Dihydropteroate. 6-Hydroxymethyl-7,8-dihydropterin diphosphate + 4-Aminobenzoate <=> Diphosphate + Dihydropteroate (R03067, EC 2.5.1.15). Catalysed by dihydropteroate synthase: GCM10017557_27650, GCM10017557_46570, GCM10017557_52040.
(11) Dihydropteroate <=> Dihydrofolate. ATP + Dihydropteroate + L-Glutamate <=> ADP + Orthophosphate + Dihydrofolate (R02237, EC 6.3.2.12, 6.3.2.17). Catalysed by dihydrofolate synthase / folylpolyglutamate synthase: GCM10017557_55270.
(12) Dihydrofolate <=> Tetrahydrofolate. Reaction R00936 or R00939. No gene is listed for this step.

Reaction sequence 57 (genes listed for only part of it)
(1) Uroporphyrinogen III <=> Precorrin 2. Reaction R03194 (GCM10017557_67710, GCM10017557_47240), as in step 6 of reaction sequence 17.
(2) Precorrin 2 <=> Precorrin 3A. S-Adenosyl-L-methionine + Precorrin 2 <=> S-Adenosyl-L-homocysteine + Precorrin 3A + H+ (R03948, EC 2.1.1.130). Catalysed by precorrin-2 C20-methyltransferase / precorrin-3B C17-methyltransferase: GCM10017557_05140.
(3) Precorrin 3A <=> Precorrin 3B. Precorrin 3A + Oxygen + NADH + H+ <=> Precorrin 3B + NAD+ + H2O (R05217, EC 1.14.13.83). Catalysed by precorrin-3B synthase: cobG (GCM10017557_05120).
(4) Precorrin 3B <=> Precorrin 4. S-Adenosyl-L-methionine + Precorrin 3B <=> S-Adenosyl-L-homocysteine + Precorrin 4 (R05180, EC 2.1.1.131). Catalysed by precorrin-2 C20-methyltransferase / precorrin-3B C17-methyltransferase: GCM10017557_05140.
(5) Precorrin 4 <=> Precorrin 5. S-Adenosyl-L-methionine + Precorrin 4 <=> S-Adenosyl-L-homocysteine + Precorrin 5 (R05181, EC 2.1.1.133). Catalysed by precorrin-4/cobalt-precorrin-4 C11-methyltransferase: cobM.
(6) Precorrin 5 <=> Precorrin 6X. Reaction R05219. No gene is listed for this step.
(7) Precorrin 6X <=> Precorrin 6Y. Precorrin 6Y + NADP+ <=> Precorrin 6X + NADPH + H+ (R05150, EC 1.3.1.54). Catalysed by precorrin-6A/cobalt-precorrin-6A reductase: GCM10017557_05180.
(8) Precorrin 6Y <=> Precorrin 8X. 2 S-Adenosyl-L-methionine + Precorrin 6Y <=> 2 S-Adenosyl-L-homocysteine + Precorrin 8X + CO2 (R05149, EC 2.1.1.132). Catalysed by precorrin-6B C5,15-methyltransferase / cobalt-precorrin-6B C5,C15-methyltransferase: cobL, GCM10017557_67690.
(9) Precorrin 8X <=> Hydrogenobyrinate (R05177, EC 5.4.99.61). Catalysed by precorrin-8X/cobalt-precorrin-8 methylmutase: cobH.
(10) Hydrogenobyrinate <=> Hydrogenobyrinate a,c diamide. Hydrogenobyrinate + 2 L-Glutamine + 2 ATP + 2 H2O <=> Hydrogenobyrinate a,c diamide + 2 Orthophosphate + 2 L-Glutamate + 2 ADP (R05224, EC 6.3.5.9). Catalysed by cobyrinic acid a,c-diamide synthase: cobB.
(11) Hydrogenobyrinate a,c diamide <=> Cob(II)yrinate a,c diamide. Hydrogenobyrinate a,c diamide + Cobalt ion + ATP + H2O <=> Cob(II)yrinate a,c diamide + Orthophosphate + ADP + H+ (R05227, EC 6.6.1.2). Catalysed by cobaltochelatase CobN: cobN (GCM10017557_05110).

Reaction sequence 58 (genes listed for only part of it)
(1) L-Lysine <=> 5-Aminopentanamide. L-Lysine + Oxygen <=> 5-Aminopentanamide + CO2 + H2O (R00449, EC 1.13.12.2). Catalysed by lysine 2-monooxygenase: GCM10017557_68710.
(2) 5-Aminopentanamide <=> 5-Aminopentanoate. 5-Aminopentanamide + H2O <=> 5-Aminopentanoate + Ammonia (R02273, EC 3.5.1.30). Catalysed by 5-aminopentanamidase: GCM10017557_68700.
(3) 5-Aminopentanoate <=> 5-Oxopentanoate. 5-Aminopentanoate + 2-Oxoglutarate <=> 5-Oxopentanoate + L-Glutamate (R02274, EC 2.6.1.48). Catalysed by 4-aminobutyrate aminotransferase / (S)-3-amino-2-methylpropionate transaminase / 5-aminovalerate transaminase: GCM10017557_22060.
(4) 5-Oxopentanoate <=> Glutarate. 5-Oxopentanoate + NAD+ + H2O <=> Glutarate + NADH + H+ (R02401, EC 1.2.1.20). Catalysed by succinate-semialdehyde dehydrogenase / glutarate-semialdehyde dehydrogenase: GCM10017557_03190, GCM10017557_04040, GCM10017557_05940, gabD2, gabD1.
(5) Glutarate + 2-Oxoglutarate <=> (S)-2-Hydroxyglutarate + Succinate. Reaction R12216. No gene is listed for this step.
(6) (S)-2-Hydroxyglutarate <=> 2-Oxoglutarate. (S)-2-Hydroxyglutarate + Quinone <=> 2-Oxoglutarate + Hydroquinone (R12217, EC 1.1.5.13). Catalysed by (S)-2-hydroxyglutarate dehydrogenase: GCM10017557_39690.
(7) From the product of step 4: Glutarate <=> Glutaryl-CoA. Reaction R13035. No gene is listed for this step.
(8) Glutaryl-CoA <=> Crotonoyl-CoA. Glutaryl-CoA + Electron-transferring flavoprotein <=> Crotonoyl-CoA + Reduced electron-transferring flavoprotein + CO2 (R02488, EC 1.3.8.6). Catalysed by glutaryl-CoA dehydrogenase: GCM10017557_65200.
(9) Crotonoyl-CoA <=> (S)-3-Hydroxybutanoyl-CoA. Reaction R03026 (GCM10017557_24560, GCM10017557_11760), as in step 26 of reaction sequence 1.
(10) (S)-3-Hydroxybutanoyl-CoA <=> Acetoacetyl-CoA. Reaction R01975 (GCM10017557_11760), as in step 27 of reaction sequence 1.
(11) Acetoacetyl-CoA <=> Acetyl-CoA. Reaction R00238 (GCM10017557_11770, GCM10017557_25210, GCM10017557_32010, fadA5, atoB, GCM10017557_18260), as in step 28 of reaction sequence 1.

Reaction sequence 59 (genes listed for only part of it)
(1) L-Leucine <=> 4-Methyl-2-oxopentanoate. L-Leucine + 2-Oxoglutarate <=> 4-Methyl-2-oxopentanoate + L-Glutamate (R01090, EC 2.6.1.42). Catalysed by branched-chain amino acid aminotransferase: ilvE, GCM10017557_67800.
(2) 4-Methyl-2-oxopentanoate + Enzyme N6-(lipoyl)lysine => [Dihydrolipoyllysine-residue (2-methylpropanoyl)transferase] S-(3-methylbutanoyl)dihydrolipoyllysine. 4-Methyl-2-oxopentanoate + Thiamin diphosphate <=> 3-Methyl-1-hydroxybutyl-ThPP + CO2 (R07601, EC 1.2.4.4). Catalysed by 2-oxoisovalerate dehydrogenase E1 component subunit alpha: pdhA (GCM10017557_42550), pdhA (GCM10017557_42680); 2-oxoisovalerate dehydrogenase E1 component subunit beta: GCM10017557_42560, GCM10017557_42690. Then: 3-Methyl-1-hydroxybutyl-ThPP + Enzyme N6-(lipoyl)lysine <=> [Dihydrolipoyllysine-residue (2-methylpropanoyl)transferase] S-(3-methylbutanoyl)dihydrolipoyllysine + Thiamin diphosphate (R07602, EC 1.2.4.4). Catalysed by 2-oxoisovalerate dehydrogenase E1 component subunit alpha: pdhA; 2-oxoisovalerate dehydrogenase E1 component subunit beta: GCM10017557_42560, GCM10017557_42690.
(3) [Dihydrolipoyllysine-residue (2-methylpropanoyl)transferase] S-(3-methylbutanoyl)dihydrolipoyllysine <=> 3-Methylbutanoyl-CoA + Enzyme N6-(dihydrolipoyl)lysine. 3-Methylbutanoyl-CoA + Enzyme N6-(dihydrolipoyl)lysine <=> CoA + [Dihydrolipoyllysine-residue (2-methylpropanoyl)transferase] S-(3-methylbutanoyl)dihydrolipoyllysine (R04097, EC 2.3.1.168). Catalysed by 2-oxoisovalerate dehydrogenase E2 component (dihydrolipoyl transacylase): GCM10017557_42570, GCM10017557_42700.
(4) Enzyme N6-(dihydrolipoyl)lysine <=> Enzyme N6-(lipoyl)lysine. Reaction R07618 (GCM10017557_60220), as in step 6 of reaction sequence 2.
(5) From the product of step 3: 3-Methylbutanoyl-CoA <=> 3-Methylcrotonyl-CoA. 3-Methylbutanoyl-CoA + FAD <=> 3-Methylcrotonyl-CoA + FADH2 (R04095, EC 1.3.8.7). Catalysed by acyl-CoA dehydrogenase: GCM10017557_65860.
(6) 3-Methylcrotonyl-CoA <=> 3-Methylglutaconyl-CoA. ATP + 3-Methylcrotonyl-CoA + HCO3- <=> ADP + Orthophosphate + 3-Methylglutaconyl-CoA (R04138, EC 6.4.1.4). Catalysed by 3-methylcrotonyl-CoA carboxylase alpha subunit: GCM10017557_53040; 3-methylcrotonyl-CoA carboxylase beta subunit: GCM10017557_53050.
(7) 3-Methylglutaconyl-CoA <=> (S)-3-Hydroxy-3-methylglutaryl-CoA. Reaction R02085. No gene is listed for this step.
(8) (S)-3-Hydroxy-3-methylglutaryl-CoA <=> Acetoacetate. (S)-3-Hydroxy-3-methylglutaryl-CoA <=> Acetyl-CoA + Acetoacetate (R01360, EC 4.1.3.4). Catalysed by hydroxymethylglutaryl-CoA lyase: GCM10017557_53030.

Reaction sequence 60 (genes listed for only part of it)
(1) L-Aspartate <=> 4-Phospho-L-aspartate. Reaction R00480 (GCM10017557_45140), as in step 1 of reaction sequence 9.
(2) 4-Phospho-L-aspartate <=> L-Aspartate 4-semialdehyde. Reaction R02291 (asd), as in step 2 of reaction sequence 9.
(3) L-Aspartate 4-semialdehyde <=> L-Homoserine. Reaction R01773 (GCM10017557_04790, GCM10017557_25650), as in step 3 of reaction sequence 19. Alternatively: Reaction R01775 (GCM10017557_04790, GCM10017557_25650), as in step 3 of reaction sequence 19.
(4) L-Homoserine <=> O-Succinyl-L-homoserine. Succinyl-CoA + L-Homoserine <=> CoA + O-Succinyl-L-homoserine (R01777, EC 2.3.1.46). Catalysed by homoserine O-acetyltransferase/O-succinyltransferase: GCM10017557_20630.
(5) O-Succinyl-L-homoserine <=> L-Cystathionine. O-Succinyl-L-homoserine + L-Cysteine <=> L-Cystathionine + Succinate (R03260, EC 2.5.1.48). Catalysed by cystathionine gamma-synthase: GCM10017557_29300.
(6) From the product of step 3: L-Homoserine <=> O-Phospho-L-homoserine. Reaction R01771 (thrB), as in step 4 of reaction sequence 19.
(7) O-Phospho-L-homoserine <=> L-Cystathionine. Reaction R13363. No gene is listed for this step.
(8) L-Cystathionine <=> L-Homocysteine. Reaction R01286. No gene is listed for this step.
(9) L-Homocysteine <=> L-Methionine. 5-Methyltetrahydrofolate + L-Homocysteine <=> Tetrahydrofolate + L-Methionine (R00946, EC 2.1.1.13). Catalysed by 5-methyltetrahydrofolate--homocysteine methyltransferase: GCM10017557_66650.

Reaction sequence 61 (genes listed for only part of it)
(1) L-Methionine <=> S-Adenosyl-L-methionine. Orthophosphate + Diphosphate + S-Adenosyl-L-methionine <=> ATP + L-Methionine + H2O (R00177, EC 2.5.1.6). Catalysed by S-adenosylmethionine synthetase: metK (GCM10017557_68480).
(2) S-Adenosyl-L-methionine <=> S-Adenosylmethioninamine. Reaction R00178. No gene is listed for this step.
(3) S-Adenosylmethioninamine <=> 5'-Methylthioadenosine. S-Adenosylmethioninamine + Putrescine <=> 5'-Methylthioadenosine + Spermidine (R01920, EC 2.5.1.16). Catalysed by spermidine synthase: speE2 (GCM10017557_44850).
(4) 5'-Methylthioadenosine <=> 5-Methylthio-D-ribose. Reaction R01401. No gene is listed for this step.
(5) 5-Methylthio-D-ribose <=> S-Methyl-5-thio-D-ribose 1-phosphate. Reaction R04143. No gene is listed for this step.
* Alternative to steps 4-5: 5'-Methylthioadenosine <=> S-Methyl-5-thio-D-ribose 1-phosphate. 5'-Methylthioadenosine + Orthophosphate <=> Adenine + S-Methyl-5-thio-D-ribose 1-phosphate (R01402, EC 2.4.2.28). Catalysed by 5'-methylthioadenosine phosphorylase: GCM10017557_33120; purine-nucleoside/S-methyl-5'-thioadenosine phosphorylase / adenosine deaminase: GCM10017557_61170.
(6) S-Methyl-5-thio-D-ribose 1-phosphate <=> S-Methyl-5-thio-D-ribulose 1-phosphate (R04420, EC 5.3.1.23). Catalysed by methylthioribose-1-phosphate isomerase: mtnA (GCM10017557_50410), mtnA (GCM10017557_66560).
(7) S-Methyl-5-thio-D-ribulose 1-phosphate <=> 2,3-Diketo-5-methylthiopentyl-1-phosphate. S-Methyl-5-thio-D-ribulose 1-phosphate <=> 2,3-Diketo-5-methylthiopentyl-1-phosphate + H2O (R07392, EC 4.2.1.109). Catalysed by methylthioribulose-1-phosphate dehydratase: mtnB (GCM10017557_66570).
(8) 2,3-Diketo-5-methylthiopentyl-1-phosphate <=> 2-Hydroxy-3-keto-5-methylthiopentenyl-1-phosphate. Reaction R07393. No gene is listed for this step.
(9) 2-Hydroxy-3-keto-5-methylthiopentenyl-1-phosphate <=> 1,2-Dihydroxy-5-(methylthio)pent-1-en-3-one. Reaction R07394. No gene is listed for this step.
* Alternative to steps 8-9: 2,3-Diketo-5-methylthiopentyl-1-phosphate <=> 1,2-Dihydroxy-5-(methylthio)pent-1-en-3-one. 2,3-Diketo-5-methylthiopentyl-1-phosphate + H2O <=> 1,2-Dihydroxy-5-(methylthio)pent-1-en-3-one + Orthophosphate (R07395, EC 3.1.3.77). Catalysed by enolase-phosphatase E1: mtnC (GCM10017557_66580).
(10) 1,2-Dihydroxy-5-(methylthio)pent-1-en-3-one <=> 4-Methylthio-2-oxobutanoic acid. 1,2-Dihydroxy-5-(methylthio)pent-1-en-3-one + Oxygen <=> 4-Methylthio-2-oxobutanoic acid + Formate (R07364, EC 1.13.11.54). Catalysed by 1,2-dihydroxy-3-keto-5-methylthiopentene dioxygenase: mtnD (GCM10017557_66590).
(11) 4-Methylthio-2-oxobutanoic acid => L-Methionine. Reaction R07396 or R12507. No gene is listed for this step.

Reaction sequence 62 (genes listed for only part of it)
(1) Phenylacetic acid <=> Phenylacetyl-CoA. ATP + Phenylacetic acid + CoA <=> AMP + Diphosphate + Phenylacetyl-CoA (R02539, EC 6.2.1.30). Catalysed by phenylacetate-CoA ligase: GCM10017557_76090.
(2) Phenylacetyl-CoA <=> 2-(1,2-Epoxy-1,2-dihydrophenyl)acetyl-CoA. Phenylacetyl-CoA + Oxygen + NADPH + H+ <=> 2-(1,2-Epoxy-1,2-dihydrophenyl)acetyl-CoA + H2O + NADP+ (R09838, EC 1.14.13.149). Catalysed by ring-1,2-phenylacetyl-CoA epoxidase subunit PaaA: paaA (GCM10017557_74200); ring-1,2-phenylacetyl-CoA epoxidase subunit PaaB: paaB (GCM10017557_74210); ring-1,2-phenylacetyl-CoA epoxidase subunit PaaC: GCM10017557_74220; ring-1,2-phenylacetyl-CoA epoxidase subunit PaaD: GCM10017557_74230; ring-1,2-phenylacetyl-CoA epoxidase subunit PaaE: GCM10017557_74240.
(3) 2-(1,2-Epoxy-1,2-dihydrophenyl)acetyl-CoA <=> 2-Oxepin-2(3H)-ylideneacetyl-CoA (R09837, EC 5.3.3.18). Catalysed by 2-(1,2-epoxy-1,2-dihydrophenyl)acetyl-CoA isomerase: GCM10017557_27620, GCM10017557_36280.
(4) 2-Oxepin-2(3H)-ylideneacetyl-CoA <=> 3-Oxo-5,6-dehydrosuberyl-CoA semialdehyde. Reaction R09836. No gene is listed for this step.
(5) 3-Oxo-5,6-dehydrosuberyl-CoA semialdehyde <=> 3-Oxo-5,6-dehydrosuberyl-CoA. Reaction R09820. No gene is listed for this step.
(6) 3-Oxo-5,6-dehydrosuberyl-CoA <=> 5-Carboxy-2-pentenoyl-CoA. 3-Oxo-5,6-dehydrosuberyl-CoA + CoA <=> 5-Carboxy-2-pentenoyl-CoA + Acetyl-CoA (R09839, EC 2.3.1.223). Catalysed by 2-(1,2-epoxy-1,2-dihydrophenyl)acetyl-CoA isomerase: GCM10017557_27620, GCM10017557_36280.
(7) 5-Carboxy-2-pentenoyl-CoA <=> (3S)-3-Hydroxyadipyl-CoA. 5-Carboxy-2-pentenoyl-CoA + H2O <=> (3S)-3-Hydroxyadipyl-CoA (R06942, EC 4.2.1.17). Catalysed by enoyl-CoA hydratase: GCM10017557_24560; 3-hydroxyacyl-CoA dehydrogenase / enoyl-CoA hydratase / 3-hydroxybutyryl-CoA epimerase: GCM10017557_11760.
(8) (3S)-3-Hydroxyadipyl-CoA <=> 3-Oxoadipyl-CoA. (3S)-3-Hydroxyadipyl-CoA + NAD+ <=> 3-Oxoadipyl-CoA + NADH + H+ (R06941, EC 1.1.1.157, 1.1.1.35). Catalysed by 3-hydroxybutyryl-CoA dehydrogenase: GCM10017557_14260, GCM10017557_25350, GCM10017557_42520, GCM10017557_67310; 3-hydroxyacyl-CoA dehydrogenase / enoyl-CoA hydratase / 3-hydroxybutyryl-CoA epimerase: GCM10017557_11760.
(9) 3-Oxoadipyl-CoA <=> Succinyl-CoA. Succinyl-CoA + Acetyl-CoA <=> CoA + 3-Oxoadipyl-CoA (R00829, EC 2.3.1.16). Catalysed by acetyl-CoA acyltransferase: fadA5, atoB, GCM10017557_18260.

Reaction sequence 63 (genes listed for only part of it)
(1) Phosphoenolpyruvate + D-Erythrose 4-phosphate <=> 2-Dehydro-3-deoxy-D-arabino-heptonate 7-phosphate. Phosphoenolpyruvate + D-Erythrose 4-phosphate + H2O <=> 2-Dehydro-3-deoxy-D-arabino-heptonate 7-phosphate + Orthophosphate (R01826, EC 2.5.1.54). Catalysed by 3-deoxy-7-phosphoheptulonate synthase: phzC1 (GCM10017557_24370), aroH (GCM10017557_60810).
(2) 2-Dehydro-3-deoxy-D-arabino-heptonate 7-phosphate <=> 3-Dehydroquinate. 2-Dehydro-3-deoxy-D-arabino-heptonate 7-phosphate <=> 3-Dehydroquinate + Orthophosphate (R03083, EC 4.2.3.4). Catalysed by 3-dehydroquinate synthase: aroB (GCM10017557_68300).
(3) 3-Dehydroquinate <=> 3-Dehydroshikimate. 3-Dehydroquinate <=> 3-Dehydroshikimate + H2O (R03084, EC 4.2.1.10). Catalysed by 3-dehydroquinate dehydratase II: aroQ (GCM10017557_62850).
(4) 3-Dehydroshikimate <=> Shikimate. Reaction R02413. No gene is listed for this step.
(5) Shikimate <=> Shikimate 3-phosphate. ATP + Shikimate <=> ADP + Shikimate 3-phosphate (R02412, EC 2.7.1.71). Catalysed by shikimate kinase: aroK (GCM10017557_68290).
(6) Shikimate 3-phosphate <=> 5-O-(1-Carboxyvinyl)-3-phosphoshikimate. Phosphoenolpyruvate + Shikimate 3-phosphate <=> Orthophosphate + 5-O-(1-Carboxyvinyl)-3-phosphoshikimate (R03460, EC 2.5.1.19). Catalysed by 3-phosphoshikimate 1-carboxyvinyltransferase: aroA1 (GCM10017557_26850).
(7) 5-O-(1-Carboxyvinyl)-3-phosphoshikimate <=> Chorismate. 5-O-(1-Carboxyvinyl)-3-phosphoshikimate <=> Chorismate + Orthophosphate (R01714, EC 4.2.3.5). Catalysed by chorismate synthase: aroC (GCM10017557_68280).

Reaction sequence 64
(1) Chorismate <=> Anthranilate. Chorismate + Ammonia <=> Anthranilate + Pyruvate + H2O (R00985, EC 4.1.3.27). Catalysed by anthranilate synthase component I: GCM10017557_61560. Alternatively: Chorismate + L-Glutamine <=> Anthranilate + Pyruvate + L-Glutamate (R00986, EC 4.1.3.27). Catalysed by anthranilate synthase component I: GCM10017557_61560.
(2) Anthranilate <=> N-(5-Phospho-D-ribosyl)anthranilate. N-(5-Phospho-D-ribosyl)anthranilate + Diphosphate <=> Anthranilate + 5-Phospho-alpha-D-ribose 1-diphosphate (R01073, EC 2.4.2.18). Catalysed by anthranilate phosphoribosyltransferase: trpD1 (GCM10017557_60560).
(3) N-(5-Phospho-D-ribosyl)anthranilate <=> 1-(2-Carboxyphenylamino)-1-deoxy-D-ribulose 5-phosphate (R03509, EC 5.3.1.24). Catalysed by phosphoribosyl isomerase A: priA.
(4) 1-(2-Carboxyphenylamino)-1-deoxy-D-ribulose 5-phosphate <=> Indoleglycerol phosphate. 1-(2-Carboxyphenylamino)-1-deoxy-D-ribulose 5-phosphate <=> Indoleglycerol phosphate + CO2 + H2O (R03508, EC 4.1.1.48). Catalysed by indole-3-glycerol phosphate synthase: trpC1 (GCM10017557_61600).
(5) Indoleglycerol phosphate <=> L-Tryptophan. L-Serine + Indoleglycerol phosphate <=> L-Tryptophan + D-Glyceraldehyde 3-phosphate + H2O (R02722, EC 4.2.1.20). Catalysed by tryptophan synthase alpha chain: trpA (GCM10017557_61620); tryptophan synthase beta chain: trpB (GCM10017557_61610).

Reaction sequence 65 (genes listed for only part of it)
(1) GTP <=> 2,5-Diamino-6-(5-phospho-D-ribosylamino)pyrimidin-4(3H)-one. GTP + 4 H2O <=> Formate + 2,5-Diamino-6-(5-phospho-D-ribosylamino)pyrimidin-4(3H)-one + 2 Orthophosphate (R00425, EC 3.5.4.25). Catalysed by GTP cyclohydrolase II: ribA (GCM10017557_12810); 3,4-dihydroxy 2-butanone 4-phosphate synthase / GTP cyclohydrolase II: ribBA (GCM10017557_68790).
(2) 2,5-Diamino-6-(5-phospho-D-ribosylamino)pyrimidin-4(3H)-one <=> 5-Amino-6-(5'-phosphoribosylamino)uracil. Reaction R03459. No gene is listed for this step.
(3) 5-Amino-6-(5'-phosphoribosylamino)uracil <=> 5-Amino-6-(5'-phospho-D-ribitylamino)uracil. Reaction R03458. No gene is listed for this step.
(4) 5-Amino-6-(5'-phospho-D-ribitylamino)uracil <=> 5-Amino-6-(1-D-ribitylamino)uracil. Reaction R07280. No gene is listed for this step.
(5) New starting compound: D-Ribulose 5-phosphate <=> L-3,4-Dihydroxybutan-2-one 4-phosphate. D-Ribulose 5-phosphate <=> L-3,4-Dihydroxybutan-2-one 4-phosphate + Formate (R07281, EC 4.1.99.12). Catalysed by 3,4-dihydroxy 2-butanone 4-phosphate synthase / GTP cyclohydrolase II: ribBA.
(6) 5-Amino-6-(1-D-ribitylamino)uracil + L-3,4-Dihydroxybutan-2-one 4-phosphate <=> 6,7-Dimethyl-8-(D-ribityl)lumazine. 5-Amino-6-(1-D-ribitylamino)uracil + L-3,4-Dihydroxybutan-2-one 4-phosphate <=> 6,7-Dimethyl-8-(D-ribityl)lumazine + 2 H2O + Orthophosphate (R04457, EC 2.5.1.78). Catalysed by 6,7-dimethyl-8-ribityllumazine synthase: ribH (GCM10017557_68800).
(7) 6,7-Dimethyl-8-(D-ribityl)lumazine <=> Riboflavin. 2 6,7-Dimethyl-8-(D-ribityl)lumazine <=> Riboflavin + 5-Amino-6-(1-D-ribitylamino)uracil (R00066, EC 2.5.1.9). Catalysed by riboflavin synthase: GCM10017557_68770.
(8) Riboflavin <=> FMN. ATP + Riboflavin <=> ADP + FMN (R00549, EC 2.7.1.26). Catalysed by riboflavin kinase / FMN adenylyltransferase: GCM10017557_21780.
(9) FMN <=> FAD. ATP + FMN <=> Diphosphate + FAD (R00161, EC 2.7.7.2). Catalysed by riboflavin kinase / FMN adenylyltransferase: GCM10017557_21780.

Reaction sequence 66
(1) L-Glutamine <=> Carbamoyl phosphate. Reaction R00575 (carB, carA), as in step 2 of reaction sequence 23.
(2) Carbamoyl phosphate <=> N-Carbamoyl-L-aspartate. Carbamoyl phosphate + L-Aspartate <=> Orthophosphate + N-Carbamoyl-L-aspartate (R01397, EC 2.1.3.2). Catalysed by aspartate carbamoyltransferase catalytic subunit: pyrB (GCM10017557_68370).
(3) N-Carbamoyl-L-aspartate <=> (S)-Dihydroorotate. (S)-Dihydroorotate + H2O <=> N-Carbamoyl-L-aspartate (R01993, EC 3.5.2.3). Catalysed by dihydroorotase: pyrC (GCM10017557_68380).
(4) (S)-Dihydroorotate <=> Orotate. (S)-Dihydroorotate + Quinone <=> Orotate + Hydroquinone (R01868, EC 1.3.5.2). Catalysed by dihydroorotate dehydrogenase: pyrD (GCM10017557_68420).
(5) Orotate + 5-Phospho-alpha-D-ribose 1-diphosphate <=> Orotidine 5'-phosphate. Orotidine 5'-phosphate + Diphosphate <=> Orotate + 5-Phospho-alpha-D-ribose 1-diphosphate (R01870, EC 2.4.2.10). Catalysed by orotate phosphoribosyltransferase: pyrE (GCM10017557_44880).
(6) Orotidine 5'-phosphate <=> UMP. Orotidine 5'-phosphate <=> UMP + CO2 (R00965, EC 4.1.1.23). Catalysed by orotidine-5'-phosphate decarboxylase: pyrF (GCM10017557_68430).

Reaction sequence 67
(1) 5-Amino-6-(1-D-ribitylamino)uracil <=> 5-Amino-5-(4-hydroxybenzyl)-6-(D-ribitylimino)-5,6-dihydrouracil. 5-Amino-6-(1-D-ribitylamino)uracil + L-Tyrosine + S-Adenosyl-L-methionine <=> 5-Amino-5-(4-hydroxybenzyl)-6-(D-ribitylimino)-5,6-dihydrouracil + Iminoglycine + L-Methionine + 5'-Deoxyadenosine (R12161, EC 2.5.1.147). Catalysed by FO synthase: fbiC (GCM10017557_35530).
(2) 5-Amino-5-(4-hydroxybenzyl)-6-(D-ribitylimino)-5,6-dihydrouracil <=> 7,8-Didemethyl-8-hydroxy-5-deazariboflavin. 5-Amino-5-(4-hydroxybenzyl)-6-(D-ribitylimino)-5,6-dihydrouracil + S-Adenosyl-L-methionine <=> 7,8-Didemethyl-8-hydroxy-5-deazariboflavin + Ammonia + L-Methionine + 5'-Deoxyadenosine (R12162, EC 4.3.1.32). Catalysed by FO synthase: fbiC.
(3) New starting compound: (2S)-2-Phospholactate <=> (2S)-Lactyl-2-diphospho-5'-guanosine. (2S)-2-Phospholactate + GTP <=> (2S)-Lactyl-2-diphospho-5'-guanosine + Diphosphate (R09397, EC 2.7.7.68). Catalysed by 2-phospho-L-lactate/phosphoenolpyruvate guanylyltransferase: cofC (GCM10017557_23100).
(4) (2S)-Lactyl-2-diphospho-5'-guanosine + 7,8-Didemethyl-8-hydroxy-5-deazariboflavin <=> Coenzyme F420-0. 7,8-Didemethyl-8-hydroxy-5-deazariboflavin + (2S)-Lactyl-2-diphospho-5'-guanosine <=> Coenzyme F420-0 + GMP (R09398, EC 2.7.8.28). Catalysed by LPPG:FO 2-phospho-L-lactate transferase: cofD (GCM10017557_50180).
(5) Coenzyme F420-0 <=> Coenzyme F420-1. Coenzyme F420-0 + GTP + L-Glutamate <=> Coenzyme F420-1 + GDP + Orthophosphate (R09399, EC 6.3.2.31). Catalysed by dehydro coenzyme F420 reductase / coenzyme F420-0:L-glutamate ligase / coenzyme F420-1:gamma-L-glutamate ligase: fbiB (GCM10017557_50170).
(6) Coenzyme F420-1 <=> Coenzyme F420. Coenzyme F420-1 + GTP + L-Glutamate <=> Coenzyme F420 + GDP + Orthophosphate (R09400, EC 6.3.2.34). Catalysed by dehydro coenzyme F420 reductase / coenzyme F420-0:L-glutamate ligase / coenzyme F420-1:gamma-L-glutamate ligase: fbiB.

Reaction sequence 68 (genes listed for only part of it)
(1) L-Tryptophan <=> L-Formylkynurenine. L-Tryptophan + Oxygen <=> L-Formylkynurenine (R00678, EC 1.13.11.11). Catalysed by tryptophan 2,3-dioxygenase: kynA (GCM10017557_44920).
(2) L-Formylkynurenine <=> L-Kynurenine. L-Formylkynurenine + H2O <=> Formate + L-Kynurenine (R01959, EC 3.5.1.9). Catalysed by arylformamidase: GCM10017557_02320.
(3) L-Kynurenine <=> 3-Hydroxy-L-kynurenine. Reaction R01960. No gene is listed for this step.
(4) 3-Hydroxy-L-kynurenine <=> 3-Hydroxyanthranilate. 3-Hydroxy-L-kynurenine + H2O <=> 3-Hydroxyanthranilate + L-Alanine (R02668, EC 3.7.1.3). Catalysed by kynureninase: kynU (GCM10017557_44930).
(5) 3-Hydroxyanthranilate <=> 2-Amino-3-carboxymuconate semialdehyde. Reaction R02665. No gene is listed for this step.
(6) 2-Amino-3-carboxymuconate semialdehyde <=> Quinolinate. Quinolinate + H2O <=> 2-Amino-3-carboxymuconate semialdehyde (R04293). Non-enzymatic.
(7) Quinolinate <=> Nicotinate D-ribonucleotide. Reaction R03348 (GCM10017557_46740), as in step 3 of reaction sequence 28.
(8) Nicotinate D-ribonucleotide <=> Deamino-NAD+. Reaction R03005 (nadD), as in step 4 of reaction sequence 28.
(9) Deamino-NAD+ <=> NAD+. Reaction R00257 (GCM10017557_59630), as in step 5 of reaction sequence 28.

Reaction sequence 69 (genes listed for only part of it)
(1) Sulfur-carrier protein <=> Adenylyl-[sulfur-carrier protein]. Reaction R07459. No gene is listed for this step.
(2) Adenylyl-[sulfur-carrier protein] <=> Thiocarboxy-[sulfur-carrier protein]. Reaction R07461. No gene is listed for this step.
(3) New starting compound: Glycine <=> Iminoglycine. Glycine + Oxygen <=> Iminoglycine + Hydrogen peroxide (R07463, EC 1.4.3.19). Catalysed by glycine oxidase: thiO (GCM10017557_60890).
(4) 1-Deoxy-D-xylulose 5-phosphate + Iminoglycine + Thiocarboxy-[sulfur-carrier protein] <=> 2-[(2R,5Z)-2-Carboxy-4-methylthiazol-5(2H)-ylidene]ethyl phosphate. 1-Deoxy-D-xylulose 5-phosphate + Iminoglycine + Thiocarboxy-[sulfur-carrier protein] <=> 2-[(2R,5Z)-2-Carboxy-4-methylthiazol-5(2H)-ylidene]ethyl phosphate + Sulfur-carrier protein + 2 H2O (R10247, EC 2.8.1.10). Catalysed by thiazole synthase: thiG (GCM10017557_60870).
(5) 2-[(2R,5Z)-2-Carboxy-4-methylthiazol-5(2H)-ylidene]ethyl phosphate <=> 2-(2-Carboxy-4-methylthiazol-5-yl)ethyl phosphate. Reaction R09977. No gene is listed for this step.
(6) New starting compound: Aminoimidazole ribotide <=> 4-Amino-2-methyl-5-(phosphooxymethyl)pyrimidine. Aminoimidazole ribotide + S-Adenosyl-L-methionine <=> 4-Amino-2-methyl-5-(phosphooxymethyl)pyrimidine + 5'-Deoxyadenosine + L-Methionine + Formate + CO (R03472, EC 4.1.99.17). Catalysed by phosphomethylpyrimidine synthase: thiC (GCM10017557_41390).
(7) 4-Amino-2-methyl-5-(phosphooxymethyl)pyrimidine <=> 4-Amino-5-hydroxymethyl-2-methylpyrimidine diphosphate. ATP + 4-Amino-2-methyl-5-(phosphooxymethyl)pyrimidine <=> ADP + 4-Amino-5-hydroxymethyl-2-methylpyrimidine diphosphate (R04509, EC 2.7.4.7). Catalysed by hydroxymethylpyrimidine/phosphomethylpyrimidine kinase: thiD (GCM10017557_23030).
(8) 4-Amino-5-hydroxymethyl-2-methylpyrimidine diphosphate + 2-(2-Carboxy-4-methylthiazol-5-yl)ethyl phosphate <=> Thiamin monophosphate. 4-Amino-5-hydroxymethyl-2-methylpyrimidine diphosphate + 2-(2-Carboxy-4-methylthiazol-5-yl)ethyl phosphate <=> Thiamin monophosphate + Diphosphate + CO2 (R10712, EC 2.5.1.3). Catalysed by thiamine-phosphate pyrophosphorylase: thiE (GCM10017557_60920).
(9) Thiamin monophosphate <=> Thiamin diphosphate. ATP + Thiamin monophosphate <=> ADP + Thiamin diphosphate (R00617, EC 2.7.4.16). Catalysed by thiamine-monophosphate kinase: thiL (GCM10017557_23040).

Reaction sequence 70 (genes listed for only part of it)
(1) D-Glucose 1-phosphate <=> ADP-glucose. ATP + D-Glucose 1-phosphate <=> Diphosphate + ADP-glucose (R00948, EC 2.7.7.27). Catalysed by glucose-1-phosphate adenylyltransferase: glgC (GCM10017557_09120).
(2) ADP-glucose <=> Amylose. Reaction R02421. No gene is listed for this step.
(3) Amylose <=> Starch (R02110, EC 2.4.1.18). Catalysed by 1,4-alpha-glucan branching enzyme: glgB1 (GCM10017557_24720), glgB2 (GCM10017557_77150).
(4) Starch <=> Maltodextrin. Starch + n H2O <=> (n+1) Maltodextrin (R11261, EC 3.2.1.68). Catalysed by isoamylase: GCM10017557_17470, GCM10017557_24590.
(5) Maltodextrin <=> 1-alpha-D-[(1->4)-alpha-D-Glucosyl](n-1)-alpha-D-glucopyranoside (R01824, EC 5.4.99.15). Catalysed by (1->4)-alpha-D-glucan 1-alpha-D-glucosylmutase: GCM10017557_17480.
(6) 1-alpha-D-[(1->4)-alpha-D-Glucosyl](n-1)-alpha-D-glucopyranoside <=> alpha,alpha-Trehalose. 1-alpha-D-[(1->4)-alpha-D-Glucosyl](n-1)-alpha-D-glucopyranoside + H2O <=> alpha,alpha-Trehalose + Maltodextrin (R11256, EC 3.2.1.141). Catalysed by maltooligosyltrehalose trehalohydrolase: GCM10017557_17520.

Reaction sequence 71 (genes listed for only part of it)
(1) UDP <=> dUDP. Reaction R02018 (nrdJ, GCM10017557_26670, nrdB), as in step 7 of reaction sequence 15.
(2) dUDP <=> dUTP. Reaction R02331 (ndk), as in step 8 of reaction sequence 15.
(3) dUTP <=> dUMP. dUTP + H2O <=> dUMP + Diphosphate (R02100, EC 3.6.1.23). Catalysed by dUTP diphosphatase: dut (GCM10017557_20210).
(4) dUMP <=> dTMP. Reaction R02101 or R06613. No gene is listed for this step.
(5) dTMP <=> dTDP. ATP + dTMP <=> ADP + dTDP (R02094, EC 2.7.4.9). Catalysed by dTMP kinase: GCM10017557_45700, GCM10017557_63590.
(6) dTDP <=> dTTP. ATP + dTDP <=> ADP + dTTP (R02093, EC 2.7.4.6). Catalysed by nucleoside-diphosphate kinase: ndk.

Reaction sequence 72 (genes listed for only part of it)
(1) Uracil <=> 5,6-Dihydrouracil. Reaction R00978 or R00977. No gene is listed for this step.
(2) 5,6-Dihydrouracil <=> 3-Ureidopropionate. 5,6-Dihydrouracil + H2O <=> 3-Ureidopropionate (R02269, EC 3.5.2.2). Catalysed by dihydropyrimidinase: hyuA (GCM10017557_14660).
(3) 3-Ureidopropionate <=> beta-Alanine. 3-Ureidopropionate + H2O <=> beta-Alanine + CO2 + Ammonia (R00905, EC 3.5.1.6). Catalysed by beta-ureidopropionase: GCM10017557_14680; beta-ureidopropionase / N-carbamoyl-L-amino-acid hydrolase: GCM10017557_31880.
(4) New starting compound: Thymine <=> (R)-5,6-Dihydrothymine. Reaction R01415 or R11026. No gene is listed for this step.

This pathway is Metabolic pathways - Streptomyces aurantiacus.
KEGG pathway sgm01100
